1134454.3 (emmamglass/ProbioticsAndWomensHealth): Aminobenzoate degradation
Organism: Cutibacterium acnes HL096PA1
3 reactions and 7 genes.
The model file names no subsystems; reactions are grouped by the subsystem or pathway that their identifiers have in BiGG, VMH, KEGG or MetaCyc, so a group may be only a fragment of its pathway.
Gene identifiers with a prefix, such as vei:Veis_0353, appear to be sequence matches in KEGG and can belong to other species.

1. Acylamide aminohydrolase, EC 3.5.1.4
   Benzamide + H2O -> Benzoate + NH3  (cytosol)
   Genes: vei:Veis_0353 or pac:PPA2054 or pak:HMPREF0675_5120 or lagg:B0E33_10030 or bsed:DN745_04490

2. vanillin:NAD oxidoreductase, EC 1.2.1.67
   Vanillin + H2O + NAD <-> Vanillate + NADH + 2 H+  (cytosol)
   Genes: pstg:E8M01_18255

3. 4-Nitrophenylphosphatase, EC 3.1.3.1, 3.1.3.2, 3.1.3.41
   4-Nitrophenyl phosphate + H2O <-> PNP + Phosphate  (cytosol)
   Genes: pac:PPA2322